blankName (saracardoso/Metabolic_Models): Galactose metabolism
Organism: Homo sapiens
21 reactions and 29 genes.

reaction | equation | compartment | EC | gene rule | PMID
MAR04130 | ATP + galactose -> ADP + alpha-D-galactose-1-phosphate + H+ | cytosol | 2.7.1.6 | GALK1 or GALK2 | -
MAR04131 | glucose-1-phosphate + UDP-galactose <-> alpha-D-galactose-1-phosphate + UDP-glucose | cytosol | 2.7.7.12 | GALT | -
MAR08767 | alpha-D-galactose-1-phosphate + H+ + UTP -> PPi + UDP-galactose | cytosol | 2.7.7.12 | GALT | -
MAR04128 | UDP-galactose -> UDP-glucose | cytosol | 5.1.3.2 | GALE | 191453, 845161 Closed in the default model.
MAR04132 | galactose-1-phosphate + UDP-glucose -> glucose-1-phosphate + UDP-galactose | cytosol | 2.7.7.12 | GALT | 10993714
MAR03944 | glucose-1-phosphate + H+ + UTP -> PPi + UDP-glucose | cytosol | 2.7.7.9 | UGP2 | 223665, 4433565, 4436332, 6318818, 6320876, 8612650
MAR04303 | H2O + sucrose -> fructose + glucose | extracellular | 3.2.1.10, 3.2.1.20, 3.2.1.48 | SI or GAA or GANC or MGAM | 12055199
MAR04832 | 3-keto-beta-D-galactose + glucose <-> 3-ketolactose + H2O | extracellular | 3.2.1.23 | LCT and GLB1L and GLB1 and TMPPE | 3109378
MAR04831 | lactose + NAD+ <-> 3-ketolactose + H+ + NADH | extracellular | 1.1.99.13 | - | -
MAR04414 | ATP + galactose -> ADP + galactose-1-phosphate + H+ | cytosol | 2.7.1.6 | GALK1 or GALK2 or FAM227B | 8908517
MAR04415 | H2O + lactose -> galactose + glucose | extracellular | 3.2.1.23, 3.2.1.108 | LCT and GLB1L and GLB1 and TMPPE | 6786877
MAR04416 | galactosylglycerol + H2O -> galactose + glycerol | extracellular | 3.2.1.22, 3.2.1.23 | GLA or GLB1 or RPL36A | 3569296
MAR07674 | glucose + UDP-galactose -> H+ + lactose + UDP | Golgi apparatus | 2.4.1.22 | B4GALT1 or B4GALT2 or LALBA | - Closed in the default model.
MAR08761 | ATP + D-tagatose -> ADP + D-tagatose-6-phosphate + H+ | cytosol | 2.7.1.3 | KHK | -
MAR04774 | CDP + H+ + tagatose-1,6-bisphosphate <-> CTP + D-tagatose-6-phosphate | cytosol | 2.7.1.11 | PFKP or PFKL or PFKM | 131802, 1810251, 193556, 2987258, 6091737
MAR04775 | D-tagatose-6-phosphate + ITP <-> H+ + IDP + tagatose-1,6-bisphosphate | cytosol | 2.7.1.11 | PFKP or PFKL or PFKM | 131802, 1810251
MAR08762 | D-tagatose-6-phosphate <-> DHAP + glyceraldehyde | cytosol | 4.1.2.13 | ALDOC or ALDOB or ALDOA or LOC112694756 | -
MAR08764 | H2O + lactose -> galactose + glucose | lysosome | 3.2.1.108 | LCT | - Closed in the default model.
MAR08766 | galactose + H+ + NADPH <-> galactitol + NADP+ | cytosol | 1.1.1.21 | AKR1B1 or AKR1B10 | -
MAR01472: Ketohexokinase (D-Tagatose) | ATP + D-tagatose -> ADP + H+ + D-Tagatose 1-Phosphate | cytosol | 2.7.1.3 | KHK | 2996495, 6284103, 6298387 Closed in the default model.
MAR01038: D-Tagatose 1-Phosphate D-Glyceraldehyde-3-Phosphate-Lyase | D-Tagatose 1-Phosphate -> DHAP + glyceraldehyde | cytosol | 4.1.2.13 | ALDOB | 2996495, 6284103, 6298387 Closed in the default model.